Folate biosynthesis in Pantoea ananatis (strain AJ13355)
Subsystem of Path2Models BMID000000142210, a genome-scale metabolic model of Pantoea ananatis (strain AJ13355). It holds 27 reactions and 18 genes.
The model assigns no subsystems; reactions are grouped by the KEGG pathway of their KEGG reaction, so a group may be only a fragment of its pathway. Arrows are two-way because the pipeline did not curate directions.

- H(+) + NADH(2-) + folate <=> dihydrofolate(2-) + NAD(+) in the intracellular. dihydrofolate:NAD+ oxidoreductase (EC 1.5.1.3), encoded by PAJ_0026. KEGG R02235.
- H(+) + NADH(2-) + dihydrofolate(2-) <=> (6S)-5,6,7,8-tetrahydrofolate + NAD(+) in the intracellular. 5,6,7,8-tetrahydrofolate:NAD+ oxidoreductase (EC 1.5.1.3), encoded by PAJ_0026. KEGG R00936.
- 2 H(+) + 2 NADH(2-) + folate <=> (6S)-5,6,7,8-tetrahydrofolate + 2 NAD(+) in the intracellular. 5,6,7,8-tetrahydrofolate:NAD+ oxidoreductase (EC 1.5.1.3), encoded by PAJ_0026. KEGG R00937.
- H(+) + dihydrofolate(2-) + NADPH <=> NADP(+) + (6S)-5,6,7,8-tetrahydrofolate in the intracellular. 5,6,7,8-tetrahydrofolate:NADP+ oxidoreductase (EC 1.5.1.3), encoded by PAJ_0026. KEGG R00939.
- H(+) + NADPH + folate <=> dihydrofolate(2-) + NADP(+) in the intracellular. dihydrofolate:NADP+ oxidoreductase (EC 1.5.1.3), encoded by PAJ_0026. KEGG R02236.
- H(+) + dihydrofolate(2-) + ADP + phosphate <=> ATP + L-glutamate + 7,8-dihydropteroate in the intracellular. 7,8-dihydropteroate:L-glutamate ligase (ADP-forming) (EC 6.3.2.12, 6.3.2.17), encoded by PAJ_1956. KEGG R02237.
- 2-Amino-4-hydroxy-6-hydroxymethyl-7,8-dihydropteridine diphosphate + 4-aminobenzoate <=> diphosphate(3-) + 7,8-dihydropteroate in the intracellular. 2-amino-4-hydroxy-6-hydroxymethyl-7,8-dihydropteridine-diphosphate:4-aminobenzoate 2-amino-4-hydroxydihydropteridine-6-methenyltransferase (EC 2.5.1.15), encoded by PAJ_3599. KEGG R03067.
- H2O + 7,8-dihydropteroate <=> 4-aminobenzoate + 2-amino-6-(hydroxymethyl)-7,8-dihydropteridin-4-ol in the intracellular. 2-amino-4-hydroxy-6-hydroxymethyl-7,8-dihydropteridine:4-aminobenzoate 2-amino-4-hydroxydihydropteridine-6-methenyltransferase (EC 2.5.1.15), encoded by PAJ_3599. KEGG R03066.
- H(+) + 2-Amino-4-hydroxy-6-hydroxymethyl-7,8-dihydropteridine diphosphate + AMP <=> ATP + 2-amino-6-(hydroxymethyl)-7,8-dihydropteridin-4-ol in the intracellular. ATP:2-amino-4-hydroxy-6-hydroxymethyl-7,8-dihydropteridine 6'-pyrophosphotransferase (EC 2.7.6.3), encoded by PAJ_0115. KEGG R03503.
- 7,8-dihydroneopterin <=> glycolaldehyde + 2-amino-6-(hydroxymethyl)-7,8-dihydropteridin-4-ol in the intracellular. 2-amino-4-hydroxy-6-(D-erythro-1,2,3-trihydroxypropyl)-7,8-dihydropteridine glycolaldehyde-lyase (EC 4.1.2.25), encoded by PAJ_2630. KEGG R03504.
- H(+) + pyruvate + 4-aminobenzoate <=> 4-amino-4-deoxychorismate(1-) in the intracellular. 4-amino-4-deoxychorismate pyruvate-lyase (EC 4.1.3.38), encoded by PAJ_0832. KEGG R05553.
- chorismate(2-) + L-glutamine zwitterion <=> 4-amino-4-deoxychorismate(1-) + L-glutamate in the intracellular. chorismate:L-glutamine aminotransferase (EC 2.6.1.85), encoded by PAJ_1459 or PAJ_2881. KEGG R01716.
- Tetrahydrofolyl-[Glu](n) + ATP + L-glutamate <=> Tetrahydrofolyl-[Glu](n) + ADP + phosphate in the intracellular. Tetrahydrofolyl-[Glu](n):L-glutamate gamma-ligase (ADP-forming) (EC 6.3.2.17), encoded by PAJ_1956. KEGG R04241.
- ATP + (6S)-5,6,7,8-tetrahydrofolate + L-glutamate <=> a tetrahydrofolate-glutamate + ADP + phosphate in the intracellular. Tetrahydrofolate:L-glutamate gamma-ligase (ADP-forming) (EC 6.3.2.17), encoded by PAJ_1956. KEGG R00942.
- H2O + GTP <=> diphosphate(3-) + cyclic pyranopterin monophosphate hydrate in the intracellular. GTP 8,9-lyase (cyclic pyranopterin monophosphate-forming) (EC 4.1.99.18), encoded by PAJ_0542 or PAJ_0544. KEGG R09394.
- cyclic pyranopterin monophosphate hydrate + 2 a sulfur acceptor <=> Molybdopterin in the intracellular. R09395, encoded by PAJ_0545 or PAJ_0546. KEGG R09395.
- 2 H(+) + 2 NADPH + folate <=> 2 NADP(+) + (6S)-5,6,7,8-tetrahydrofolate in the intracellular. 5,6,7,8-tetrahydrofolate:NADP+ oxidoreductase (EC 1.5.1.3), encoded by PAJ_0026. KEGG R00940.
- 3 H(+) + 7-cyano-7-deazaguanine + 2 NADPH <=> 7-ammoniomethyl-7-deazaguanine + 2 NADP(+) in the intracellular. 7-aminomethyl-7-carbaguanine:NADP+ oxidoreductase (EC 1.7.1.13), encoded by PAJ_2367. KEGG R07605.
- H(+) + H2O + GTP <=> Formamidopyrimidine nucleoside triphosphate in the intracellular. GTP 8,9-hydrolase (EC 3.5.4.16), encoded by PAJ_1838. KEGG R00428.
- H2O + Formamidopyrimidine nucleoside triphosphate <=> 2 H(+) + formate + triaminopyrimidine triphosphate in the intracellular. formamidopyrimidine nucleoside triphosphate amidohydrolase (EC 3.5.4.16), encoded by PAJ_1838. KEGG R05046.
- H(+) + triaminopyrimidine triphosphate <=> 2,5-Diamino-6-(5'-triphosphoryl-3',4'-trihydroxy-2'-oxopentyl)- amino-4-oxopyrimidine in the intracellular. 2,5-Diaminopyrimidine nucleoside triphosphate mutase (EC 3.5.4.16), encoded by PAJ_1838. KEGG R05048.
- H(+) + H2O + 7,8-dihydroneopterin 3'-triphosphate(4-) <=> 2,5-Diamino-6-(5'-triphosphoryl-3',4'-trihydroxy-2'-oxopentyl)- amino-4-oxopyrimidine in the intracellular. 2-Amino-4-hydroxy-6-(erythro-1,2,3-trihydroxypropyl) dihydropteridine triphosphate hydrolase (EC 3.5.4.16), encoded by PAJ_1838. KEGG R04639.
- H(+) + H2O + 7-cyano-7-deazaguanine + ADP + phosphate <=> NH4(+) + ATP + 7-carboxy-7-deazaguanine in the intracellular. 7-carboxy-7-carbaguanine:ammonia ligase (ADP-forming) (EC 6.3.4.20), encoded by PAJ_0330. KEGG R09978.
- H(+) + 6-carboxy-5,6,7,8-tetrahydropterin <=> NH4(+) + 7-carboxy-7-deazaguanine in the intracellular. 6-carboxy-5,6,7,8-tetrahydropterin ammonia-lyase (EC 4.3.99.3), encoded by PAJ_2345. KEGG R10002.
- 3 H2O + 7,8-dihydroneopterin 3'-triphosphate(4-) <=> 2 H(+) + 3 phosphate + 7,8-dihydroneopterin in the intracellular. 2-Amino-4-hydroxy-6-(erythro-1,2,3-trihydroxypropyl) dihydropteridine triphosphate phosphohydrolase (alkaline optimum) (EC 3.1.3.1), encoded by PAJ_1235. KEGG R04620.
- H(+) + triphosphate(4-) + 6-pyruvoyl-5,6,7,8-tetrahydropterin <=> H(+) + 7,8-dihydroneopterin 3'-triphosphate(4-) in the intracellular. 2-amino-4-hydroxy-6-(erythro-1,2,3-trihydroxypropyl) dihydropteridine triphosphate lyase (EC 4.2.3.12), encoded by PAJ_2343. KEGG R04286.
- H(+) + H2O + 7,8-dihydroneopterin 3'-triphosphate(4-) <=> 2 H(+) + 6-carboxy-5,6,7,8-tetrahydropterin + triphosphate(4-) + acetaldehyde in the intracellular. 7,8-dihydroneopterin 3'-triphosphate acetaldehyde-lyase (6-carboxy-5,6,7,8-tetrahydropterin and triphosphate-forming) (EC 4.1.2.50), encoded by PAJ_2343. KEGG R09959.

Genes: PAJ_0026, PAJ_1459, PAJ_2881, PAJ_0832, PAJ_1956, PAJ_3599, PAJ_0115, PAJ_2630, PAJ_1838, PAJ_1235, PAJ_2343, PAJ_0542, PAJ_0544, PAJ_0545, PAJ_0546, PAJ_2345, PAJ_0330, PAJ_2367